One subsystem of MegaModel for ASV00044;seqs=695095;samples=947 from 1 members (ModelSEED/MicrobiomeNotebooks), a genome-scale metabolic model of Ruminococcus sp. 5_1_39BFAA: 3 reactions and 3 genes.
The model file names no subsystems; reactions are grouped by the subsystem or pathway that their identifiers have in BiGG, VMH, KEGG or MetaCyc, so a group may be only a fragment of its pathway.

reaction | equation | compartment | EC | gene rule | PMID
ATP:Pantothenate 4-Phosphotransferase | pantetheine + ATP <-> ADP + H+ + Pantetheine 4-phosphate | cytosol | 2.7.1.33 | 457412.4.1232_9.peg | -
Phosphopantetheine Adenylyltransferase (Ec 2.7.7.3) | ATP + H+ + Pantetheine 4-phosphate -> Dephospho-CoA + Diphosphate | cytosol | - | 457412.4.5_15.peg | -
(R)-4-Phosphopantothenate:L-Cysteine Ligase Ec:6.3.2.5 | D-4-Phosphopantothenate + CTP + L-cysteine -> N-((R)-4-Phosphopantothenoyl)-L-cysteine + CMP + H+ + Diphosphate | cytosol | 6.3.2.5 | 457412.4.1233.peg | -

Subsystem: COA SYNTHESIS